Cardiolipin Biosynthesis CL(12:0/12:0/18:2(9Z,11Z)/19:0) (SMP0263490)

Organism: Mus musculus
Category: Metabolite Pathway / Metabolic

Description
Cardiolipin (CL) is an important component of the inner mitochondrial membrane where it constitutes about 20% of the total lipid composition. It is essential for the optimal function of numerous enzymes that are involved in mitochondrial energy metabolism (Wikipedia). Cardiolipin biosynthesis occurs mainly in the mitochondria, but there also exists an alternative synthesis route for CDP-diacylglycerol that takes place in the endoplasmic reticulum. This second route may supplement this pathway. All membrane-localized enzymes are coloured dark green in the image. First, dihydroxyacetone phosphate (or glycerone phosphate) from glycolysis is used by the cytosolic enzyme glycerol-3-phosphate dehydrogenase [NAD(+)] to synthesize sn-glycerol 3-phosphate. Second, the mitochondrial outer membrane enzyme glycerol-3-phosphate acyltransferase esterifies an acyl-group to the sn-1 position of sn-glycerol 3-phosphate to form 1-acyl-sn-glycerol 3-phosphate (lysophosphatidic acid or LPA). Third, the enzyme 1-acyl-sn-glycerol-3-phosphate acyltransferase converts LPA into phosphatidic acid (PA or 1,2-diacyl-sn-glycerol 3-phosphate) by esterifying an acyl-group to the sn-2 position of the glycerol backbone. PA is then transferred to the inner mitochondrial membrane to continue cardiolipin synthesis. Fourth, magnesium-dependent phosphatidate cytidylyltransferase catalyzes the conversion of PA into CDP-diacylglycerol. Fifth, CDP-diacylglycerol--glycerol-3-phosphate 3-phosphatidyltransferase synthesizes phosphatidylglycerophosphate (PGP). Sixth, phosphatidylglycerophosphatase and protein-tyrosine phosphatase dephosphorylates PGP to form phosphatidylglycerol (PG). Last, cardiolipin synthase catalyzes the synthesis of cardiolipin by transferring a phosphatidyl group from a second CDP-diacylglycerol to PG. It requires a divalent metal cation cofactor.

References
PMID 3027100, PMID 3755721, PMID 3015943, PMID 1721057, PMID 16682971, PMID 16141072